# Phosphatidylcholine Biosynthesis PC(18:1(9Z)/24:1(15Z)) (SMP0030234, PW031112)

Organism: Homo sapiens
Category: Metabolite Pathway / Metabolic

## Summary
Phosphatidylcholines (PC) are a class of phospholipids that incorporate a phosphocholine headgroup into a diacylglycerol backbone. They are the most abundant phospholipid in eukaryotic cell membranes and has both structural and signalling roles. In eukaryotes, there exist two phosphatidylcholine biosynthesis pathways: the Kennedy pathway and the methylation pathway. The Kennedy pathway begins with the direct phosphorylation of free choline into phosphocholine followed by conversion into CDP-choline and subsequently phosphatidylcholine. It is the major synthesis route in animals. The methylation pathway involves the 3 successive methylations of phosphatidylethanolamine to form phosphatidylcholine. The first reaction of the Kennedy pathway involves the cytosol-localized enzyme choline/ethanolamine kinase catalyzing the conversion of choline into phosphocholine. Second, choline-phosphate cytidylyltransferase, localized to the endoplasmic reticulum membrane, catalyzes the conversion of phosphocholine to CDP-choline. Last, choline/ethanolaminephosphotransferase catalyzes phosphatidylcholine biosynthesis from CDP-choline. It requires either magnesium or manganese ions as cofactors. A parallel Kennedy pathway forms phosphatidylethanolamine from ethanolamine - the only difference being a different enzyme, ethanolamine-phosphate cytidylyltransferase, catalyzing the second step. Phosphatidylethanolamine is also synthesized from phosphatidylserine in the mitochondrial membrane by phosphatidylserine decarboxylase. Phosphatidylethanolamine funnels into the methylation pathway in which phosphatidylethanolamine N-methyltransferase (PEMT) then catalyzes three sequential N-methylation steps to convert phosphatidylethanolamine to phosphatidylcholine. PEMT uses S-adenosyl-L-methionine as a methyl donor.

## Proteins
Phosphatidylethanolamine N-methyltransferase (PEMT, Q9UBM1); Phosphatidylserine decarboxylase proenzyme (PISD, Q9UG56); Ethanolamine-phosphate cytidylyltransferase (PCYT2, Q99447); Choline/ethanolaminephosphotransferase 1 (CEPT1, Q9Y6K0); Choline kinase alpha (CHKA, P35790); Choline-phosphate cytidylyltransferase A (PCYT1A, P49585)

## Metabolites
Adenosine diphosphate; Adenosine triphosphate; CDP-Choline; CDP-Ethanolamine; Carbon dioxide; Choline; Cytidine monophosphate; Cytidine triphosphate; DG(18:1(9Z)/24:1(15Z)/0:0); Ethanolamine; Hydrogen Ion; O-Phosphoethanolamine; PC(18:1(9Z)/24:1(15Z)); PE(18:1(9Z)/24:1(15Z)); PE-NMe(18:1(9Z)/24:1(15Z)); PE-NMe2(18:1(9Z)/24:1(15Z)); PS(18:1(9Z)/24:1(15Z)); Phosphorylcholine; Pyrophosphate; S-Adenosylhomocysteine; S-Adenosylmethionine

## Reactions
1. Ethanolamine + Adenosine triphosphate => Adenosine diphosphate + Hydrogen Ion + O-Phosphoethanolamine; catalyst: Choline kinase alpha (CHKA); EC 2.7.1.82
2. Cytidine triphosphate + O-Phosphoethanolamine => CDP-Ethanolamine + Pyrophosphate; catalyst: Ethanolamine-phosphate cytidylyltransferase (PCYT2); EC 2.7.7.14
3. CDP-Ethanolamine + DG(18:1(9Z)/24:1(15Z)/0:0) => Cytidine monophosphate + PE(18:1(9Z)/24:1(15Z)); catalyst: Choline/ethanolaminephosphotransferase 1 (CEPT1)
4. PE(18:1(9Z)/24:1(15Z)) + S-Adenosylmethionine => S-Adenosylhomocysteine + PE-NMe(18:1(9Z)/24:1(15Z)); catalyst: Phosphatidylethanolamine N-methyltransferase (PEMT)
5. S-Adenosylmethionine + PE-NMe(18:1(9Z)/24:1(15Z)) => S-Adenosylhomocysteine + PE-NMe2(18:1(9Z)/24:1(15Z)); catalyst: Phosphatidylethanolamine N-methyltransferase (PEMT); EC 2.1.1.71
6. PE-NMe2(18:1(9Z)/24:1(15Z)) + S-Adenosylmethionine => S-Adenosylhomocysteine + PC(18:1(9Z)/24:1(15Z)); catalyst: Phosphatidylethanolamine N-methyltransferase (PEMT); EC 2.1.1.71
7. Choline + Adenosine triphosphate => Adenosine diphosphate + Phosphorylcholine; catalyst: Choline kinase alpha (CHKA)
8. Cytidine triphosphate + Phosphorylcholine => CDP-Choline + Pyrophosphate; catalyst: Choline-phosphate cytidylyltransferase A (PCYT1A); EC 2.7.7.15
9. CDP-Choline + DG(18:1(9Z)/24:1(15Z)/0:0) => Cytidine monophosphate + Hydrogen Ion + PC(18:1(9Z)/24:1(15Z)); catalyst: Choline/ethanolaminephosphotransferase 1 (CEPT1)
10. PS(18:1(9Z)/24:1(15Z)) => PE(18:1(9Z)/24:1(15Z)) + Carbon dioxide; catalyst: Phosphatidylserine decarboxylase proenzyme (PISD)

## References
PMID 19915674, PMID 22791820, PMID 10893425, PMID 24387990, PMID 24387991, PMID 7918629, PMID 9083101, PMID 14702039